Path2Models BMID000000142629: genome-scale metabolic model of Lactococcus lactis subsp. lactis IO-1
Generated automatically from KEGG and MetaCyc with the SuBliMinaL Toolbox for the Path2Models project (PMID 24180668). The file also holds 734 placeholder transport steps without genes, one for each metabolite, which are not listed.

The model has 713 reactions, 1411 metabolites and 433 genes. Metabolites by compartment: intracellular 690, extracellular 688, biomass 33.
The model assigns no subsystems; reactions are grouped by the KEGG pathway of their KEGG reaction, so a group may be only a fragment of its pathway. Arrows are two-way because the pipeline did not curate directions.

Subsystems (reactions, genes):
- Purine metabolism: 77, 55
- Pyrimidine metabolism: 64, 45
- Fatty acid biosynthesis: 42, 14
- Glycolysis / Gluconeogenesis: 34, 41
- Amino sugar and nucleotide sugar metabolism: 31, 29
- Arginine and proline metabolism: 30, 22
- Phenylalanine, tyrosine and tryptophan biosynthesis: 29, 20
- Pyruvate metabolism: 26, 31
- Valine, leucine and isoleucine biosynthesis: 24, 12
- Aminoacyl-tRNA biosynthesis: 24, 25
- Alanine, aspartate and glutamate metabolism: 23, 21
- One carbon pool by folate: 23, 11
- Pentose phosphate pathway: 22, 20
- Cysteine and methionine metabolism: 22, 20
- Glycine, serine and threonine metabolism: 19, 22
- Citrate cycle (TCA cycle): 18, 14
- Starch and sucrose metabolism: 17, 17
- Carbon fixation pathways in prokaryotes: 17, 26
- Methane metabolism: 16, 28
- Fructose and mannose metabolism: 16, 17
- Pantothenate and CoA biosynthesis: 15, 14
- Peptidoglycan biosynthesis: 15, 12
- Galactose metabolism: 14, 8
- Reactions with no subsystem: 14, 23
- Terpenoid backbone biosynthesis: 14, 15
- Lysine biosynthesis: 14, 12
- Folate biosynthesis: 14, 5
- Carbon fixation in photosynthetic organisms: 13, 13
- Ubiquinone and other terpenoid-quinone biosynthesis: 13, 9
- Glycerophospholipid metabolism: 13, 11
- Valine, leucine and isoleucine degradation: 12, 9
- Thiamine metabolism: 11, 11
- Nicotinate and nicotinamide metabolism: 11, 7
- Butanoate metabolism: 10, 18
- Histidine metabolism: 10, 10
- Biotin metabolism: 10, 9
- Glyoxylate and dicarboxylate metabolism: 9, 8
- Glycerolipid metabolism: 9, 10
- Riboflavin metabolism: 9, 5
- Pentose and glucuronate interconversions: 8, 7
- Vitamin B6 metabolism: 8, 3
- Glutathione metabolism: 7, 7
- Nitrogen metabolism: 7, 8
- Selenocompound metabolism: 7, 7
- Propanoate metabolism: 6, 14
- Phenylalanine metabolism: 6, 3
- D-Glutamine and D-glutamate metabolism: 6, 6
- Streptomycin biosynthesis: 6, 6
- Biosynthesis of unsaturated fatty acids: 5, 8
- C5-Branched dibasic acid metabolism: 5, 8
- Inositol phosphate metabolism: 4, 2
- Benzoate degradation: 4, 6
- Tyrosine metabolism: 4, 3
- Taurine and hypotaurine metabolism: 4, 6
- Polyketide sugar unit biosynthesis: 4, 4
- Porphyrin and chlorophyll metabolism: 4, 3
- Fatty acid degradation: 3, 4
- Tryptophan metabolism: 3, 4
- Cyanoamino acid metabolism: 3, 4
- Sulfur metabolism: 3, 4
- Glucosinolate biosynthesis: 3, 2
- D-Alanine metabolism: 3, 4
- Synthesis and degradation of ketone bodies: 2, 3
- Novobiocin biosynthesis: 2, 2
- Isoquinoline alkaloid biosynthesis: 2, 1
- Tropane, piperidine and pyridine alkaloid biosynthesis: 2, 1
- Styrene degradation: 2, 1
- Dioxin degradation: 2, 2
- Xylene degradation: 2, 2
- Phosphonate and phosphinate metabolism: 2, 2
- Arachidonic acid metabolism: 2, 1
- Chloroalkane and chloroalkene degradation: 2, 2
- Naphthalene degradation: 2, 2
- Aminobenzoate degradation: 2, 2
- Lipoic acid metabolism: 2, 1
- Primary bile acid biosynthesis: 2, 2
- Glycosphingolipid biosynthesis - ganglio series: 2, 1
- Retinol metabolism: 2, 1
- Glycosaminoglycan degradation: 2, 1
- Fatty acid elongation: 1, 2
- Lysine degradation: 1, 2
- Biosynthesis of siderophore group nonribosomal peptides: 1, 1
- Benzoxazinoid biosynthesis: 1, 1
- Butirosin and neomycin biosynthesis: 1, 1
- Biosynthesis of vancomycin group antibiotics: 1, 1
- Tetracycline biosynthesis: 1, 4
- Aflatoxin biosynthesis: 1, 4
- Ascorbate and aldarate metabolism: 1, 1
- Zeatin biosynthesis: 1, 1
- Biosynthesis of ansamycins: 1, 1

Biomass reaction BIOMASS_REACTION: glycine + L-tyrosine zwitterion + L-aspartate(1-) + L-lysinium(1+) + L-threonine zwitterion + L-isoleucine zwitterion + L-leucine zwitterion + L-valine zwitterion + L-argininium(1+) + L-asparagine zwitterion + glutamate(1-) + L-glutamine zwitterion + L-proline + L-histidine zwitterion + L-alanine zwitterion + L-serine + L-cysteine zwitterion + L-methionine zwitterion + L-phenylalanine + L-tryptophan zwitterion + AMP + GMP(3-) + CMP + UMP(2-) + dAMP + dGMP(2-) + dCMP(2-) + dTMP + glycogen + ATP => ADP + phosphate + biomass